1121333.3 (emmamglass/ProbioticsAndWomensHealth): Taurine and hypotaurine metabolism
Organism: Thomasclavelia saccharogumia DSM 17460
3 reactions and 4 genes.
The model file names no subsystems; reactions are grouped by the subsystem or pathway that their identifiers have in BiGG, VMH, KEGG or MetaCyc, so a group may be only a fragment of its pathway.
Identifiers like erm:EYR00_07230 are KEGG genes, often of other species, which seem to stand in for this genome's matching genes.

1. Acetate Kinase (Ec:2.7.2.1), EC 2.7.2.15
   ATP + Acetate ⇌ Acetylphosphate + ADP  (cytosol)
   Genes: erm:EYR00_07230 or erm:EYR00_05915

2. Acetyl-Coa:Phosphate Acetyltransferase, EC 2.3.1.8
   Phosphate + Acetyl-CoA ⇌ CoA + Acetylphosphate  (cytosol)
   Genes: erm:EYR00_13725

3. (5-L-Glutamyl)-Peptide:Taurine 5-Glutamyltransferase, EC 2.3.2.2
   (5-L-Glutamyl)-peptide + Taurine ⇌ 5-Glutamyl-taurine + Peptide  (cytosol)
   Genes: hpaz:K756_11830